Andres (Talon-Jost/SynCom): resorcinol degradation
Organism: an organism or community that the file does not name
3 reactions and 20 genes.

1. 3-oxoadipate:NAD+ oxidoreductase (rxn02141_c0), EC 1.3.1.32
   H+ + NADH + Maleylacetate → NAD + 3-Oxoadipate  (cytosol)
   Genes: gnl_DSMZ_unitig_0_quiver_consensus_1266793_1265372 or gnl_DSMZ_unitig_0_quiver_consensus_1271623_1270190 or gnl_DSMZ_unitig_0_quiver_consensus_2336076_2337554 or gnl_DSMZ_unitig_0_quiver_consensus_240754_242169 or gnl_DSMZ_unitig_0_quiver_consensus_2675802_2677316 or gnl_DSMZ_unitig_0_quiver_consensus_3129301_3130752 or gnl_DSMZ_unitig_0_quiver_consensus_3474543_3475964 or gnl_DSMZ_unitig_0_quiver_consensus_3929091_3930542 or gnl_DSMZ_unitig_0_quiver_consensus_398718_397255 or gnl_DSMZ_unitig_0_quiver_consensus_4062040_4060589 or gnl_DSMZ_unitig_0_quiver_consensus_4098407_4096932 or gnl_DSMZ_unitig_0_quiver_consensus_4192404_4190944 or gnl_DSMZ_unitig_0_quiver_consensus_4339104_4340543 or gnl_DSMZ_unitig_0_quiver_consensus_4456542_4457891 or gnl_DSMZ_unitig_0_quiver_consensus_5575893_5574460 or gnl_DSMZ_unitig_0_quiver_consensus_5932829_5931387 or gnl_DSMZ_unitig_0_quiver_consensus_6231957_6233459 or gnl_DSMZ_unitig_0_quiver_consensus_6529508_6530965 or gnl_DSMZ_unitig_0_quiver_consensus_6859512_6858040 or gnl_DSMZ_unitig_0_quiver_consensus_839533_840981
   KEGG R02988; MetaNetX MNXR107871

2. 3-oxoadipate:NADP+ oxidoreductase (rxn02142_c0), EC 1.3.1.32
   H+ + NADPH + Maleylacetate → NADP + 3-Oxoadipate  (cytosol)
   Genes: gnl_DSMZ_unitig_0_quiver_consensus_1266793_1265372 or gnl_DSMZ_unitig_0_quiver_consensus_1271623_1270190 or gnl_DSMZ_unitig_0_quiver_consensus_2336076_2337554 or gnl_DSMZ_unitig_0_quiver_consensus_240754_242169 or gnl_DSMZ_unitig_0_quiver_consensus_2675802_2677316 or gnl_DSMZ_unitig_0_quiver_consensus_3129301_3130752 or gnl_DSMZ_unitig_0_quiver_consensus_3474543_3475964 or gnl_DSMZ_unitig_0_quiver_consensus_3929091_3930542 or gnl_DSMZ_unitig_0_quiver_consensus_398718_397255 or gnl_DSMZ_unitig_0_quiver_consensus_4062040_4060589 or gnl_DSMZ_unitig_0_quiver_consensus_4098407_4096932 or gnl_DSMZ_unitig_0_quiver_consensus_4192404_4190944 or gnl_DSMZ_unitig_0_quiver_consensus_4339104_4340543 or gnl_DSMZ_unitig_0_quiver_consensus_4456542_4457891 or gnl_DSMZ_unitig_0_quiver_consensus_5575893_5574460 or gnl_DSMZ_unitig_0_quiver_consensus_5932829_5931387 or gnl_DSMZ_unitig_0_quiver_consensus_6231957_6233459 or gnl_DSMZ_unitig_0_quiver_consensus_6529508_6530965 or gnl_DSMZ_unitig_0_quiver_consensus_6859512_6858040 or gnl_DSMZ_unitig_0_quiver_consensus_839533_840981
   KEGG R02989; MetaNetX MNXR107872

3. maleylacetate reductase (rxn16086_c0), EC 1.3.1.32
   H+ + NADH + 5-Methylmaleylacetate → NAD + 2-Methyl-3-oxoadipate  (cytosol)
   Genes: gnl_DSMZ_unitig_0_quiver_consensus_1266793_1265372 or gnl_DSMZ_unitig_0_quiver_consensus_1271623_1270190 or gnl_DSMZ_unitig_0_quiver_consensus_2336076_2337554 or gnl_DSMZ_unitig_0_quiver_consensus_240754_242169 or gnl_DSMZ_unitig_0_quiver_consensus_2675802_2677316 or gnl_DSMZ_unitig_0_quiver_consensus_3129301_3130752 or gnl_DSMZ_unitig_0_quiver_consensus_3474543_3475964 or gnl_DSMZ_unitig_0_quiver_consensus_3929091_3930542 or gnl_DSMZ_unitig_0_quiver_consensus_398718_397255 or gnl_DSMZ_unitig_0_quiver_consensus_4062040_4060589 or gnl_DSMZ_unitig_0_quiver_consensus_4098407_4096932 or gnl_DSMZ_unitig_0_quiver_consensus_4192404_4190944 or gnl_DSMZ_unitig_0_quiver_consensus_4339104_4340543 or gnl_DSMZ_unitig_0_quiver_consensus_4456542_4457891 or gnl_DSMZ_unitig_0_quiver_consensus_5575893_5574460 or gnl_DSMZ_unitig_0_quiver_consensus_5932829_5931387 or gnl_DSMZ_unitig_0_quiver_consensus_6231957_6233459 or gnl_DSMZ_unitig_0_quiver_consensus_6529508_6530965 or gnl_DSMZ_unitig_0_quiver_consensus_6859512_6858040 or gnl_DSMZ_unitig_0_quiver_consensus_839533_840981

Genes: gnl_DSMZ_unitig_0_quiver_consensus_1266793_1265372, gnl_DSMZ_unitig_0_quiver_consensus_1271623_1270190, gnl_DSMZ_unitig_0_quiver_consensus_2336076_2337554, gnl_DSMZ_unitig_0_quiver_consensus_240754_242169, gnl_DSMZ_unitig_0_quiver_consensus_2675802_2677316, gnl_DSMZ_unitig_0_quiver_consensus_3129301_3130752, gnl_DSMZ_unitig_0_quiver_consensus_3474543_3475964, gnl_DSMZ_unitig_0_quiver_consensus_3929091_3930542, gnl_DSMZ_unitig_0_quiver_consensus_398718_397255, gnl_DSMZ_unitig_0_quiver_consensus_4062040_4060589, gnl_DSMZ_unitig_0_quiver_consensus_4098407_4096932, gnl_DSMZ_unitig_0_quiver_consensus_4192404_4190944, gnl_DSMZ_unitig_0_quiver_consensus_4339104_4340543, gnl_DSMZ_unitig_0_quiver_consensus_4456542_4457891, gnl_DSMZ_unitig_0_quiver_consensus_5575893_5574460, gnl_DSMZ_unitig_0_quiver_consensus_5932829_5931387, gnl_DSMZ_unitig_0_quiver_consensus_6231957_6233459, gnl_DSMZ_unitig_0_quiver_consensus_6529508_6530965, gnl_DSMZ_unitig_0_quiver_consensus_6859512_6858040, gnl_DSMZ_unitig_0_quiver_consensus_839533_840981